Cardiolipin Biosynthesis CL(11:0/a-17:0/18:0/i-24:0) (SMP0260814)

Organism: Mus musculus
Category: Metabolite Pathway / Metabolic

Summary
Cardiolipin (CL) is an important component of the inner mitochondrial membrane where it constitutes about 20% of the total lipid composition. It is essential for the optimal function of numerous enzymes that are involved in mitochondrial energy metabolism (Wikipedia). Cardiolipin biosynthesis occurs mainly in the mitochondria, but there also exists an alternative synthesis route for CDP-diacylglycerol that takes place in the endoplasmic reticulum. This second route may supplement this pathway. All membrane-localized enzymes are coloured dark green in the image. First, dihydroxyacetone phosphate (or glycerone phosphate) from glycolysis is used by the cytosolic enzyme glycerol-3-phosphate dehydrogenase [NAD(+)] to synthesize sn-glycerol 3-phosphate. Second, the mitochondrial outer membrane enzyme glycerol-3-phosphate acyltransferase esterifies an acyl-group to the sn-1 position of sn-glycerol 3-phosphate to form 1-acyl-sn-glycerol 3-phosphate (lysophosphatidic acid or LPA). Third, the enzyme 1-acyl-sn-glycerol-3-phosphate acyltransferase converts LPA into phosphatidic acid (PA or 1,2-diacyl-sn-glycerol 3-phosphate) by esterifying an acyl-group to the sn-2 position of the glycerol backbone. PA is then transferred to the inner mitochondrial membrane to continue cardiolipin synthesis. Fourth, magnesium-dependent phosphatidate cytidylyltransferase catalyzes the conversion of PA into CDP-diacylglycerol. Fifth, CDP-diacylglycerol--glycerol-3-phosphate 3-phosphatidyltransferase synthesizes phosphatidylglycerophosphate (PGP). Sixth, phosphatidylglycerophosphatase and protein-tyrosine phosphatase dephosphorylates PGP to form phosphatidylglycerol (PG). Last, cardiolipin synthase catalyzes the synthesis of cardiolipin by transferring a phosphatidyl group from a second CDP-diacylglycerol to PG. It requires a divalent metal cation cofactor.

References
PMID 3027100, PMID 3755721, PMID 3015943, PMID 1721057, PMID 16682971, PMID 16141072